1382920.3 (emmamglass/PATHGENN): Lysine biosynthesis
Organism: Helicobacter pylori oki102
10 reactions and 11 genes.
The model file names no subsystems; reactions are grouped by the subsystem or pathway that their identifiers have in BiGG, VMH, KEGG or MetaCyc, so a group may be only a fragment of its pathway.
Gene identifiers with a prefix, such as hpyb:HPOKI102_01370, appear to be sequence matches in KEGG and can belong to other species.

reaction | equation | compartment | EC | gene rule | PMID
rxn01973_c: N-Succinyl-LL-2,6-diaminoheptanedioate amidohydrolase | N-Succinyl-L-2,6-diaminopimelate + H2O ⇌ LL-2,6-Diaminopimelate + Succinate | cytosol | 3.5.1.18 | hpyb:HPOKI102_01370 | -
rxn27789_c: DAPE | LL-2,6-Diaminopimelate ⇌ meso-2,6-Diaminopimelate | cytosol | 5.1.1.7 | hpyb:HPOKI102_04185 | -
rxn02011_c: Udp-N-Acetylmuramoyl-L-Alanyl-D-Glutamate:(L)-Meso-2,6-Diaminoheptanedioate Gamma-Ligase (Adp-Forming) | meso-2,6-Diaminopimelate + UDP-N-acetylmuramoyl-L-alanyl-D-glutamate + ATP → UDP-N-acetylmuramoyl-L-alanyl-D-gamma-glutamyl-meso-2-6-diaminopimelate + ADP + Phosphate + H+ | cytosol | 6.3.2.13 | hpyb:HPOKI102_07550 | -
rxn13914_c: UDP-N-acetylmuramoyl-L-alanyl-D-glutamyl-meso-2,6-diaminopimeloyl-D-alanyl-D-alanine synthetase | Ala-Ala + ATP + UDP-N-acetylmuramoyl-L-alanyl-D-gamma-glutamyl-meso-2-6-diaminopimelate ⇌ ADP + Phosphate + H+ + UDP-N-acetylmuramoyl-L-alanyl-D-glutamyl-6-carboxy-L-lysyl-D-alanyl- D-alanine | cytosol | 6.3.2.10, 6.3.2.15 | slac:SKTS_14590 or hmo:HM1_1592 or hpyb:HPOKI102_03355 | -
rxn27788_c: DAP-decarboxylase | H+ + meso-2,6-Diaminopimelate → L-Lysine + CO2 | cytosol | 4.1.1.20 | hpyb:HPOKI102_01755 | -
rxn00510_c: N6-(L-1,3-Dicarboxypropyl)-L-Lysine:Nad+ Oxidoreductase (L-Lysine-Forming) | Saccharopine + H2O + NAD ⇌ NADH + 2-Oxoglutarate + L-Lysine + H+ | cytosol | 1.5.1.7 | hpyb:HPOKI102_07615 | -
rxn03087_c: N-Succinyl-L-2,6-Diaminoheptanedioate:2-Oxoglutarate Amino-Transferase | 2-Oxoglutarate + N-Succinyl-L-2,6-diaminopimelate ⇌ L-Glutamate + N-Succinyl-L-2-amino-6-oxopimelate | cytosol | 2.6.1.17 | hcl:NCTC13205_00032 | -
rxn03031_c: Succinyl-Coa:2,3,4,5-Tetrahydropyridine-2,6-Dicarboxylate N-Succinyltransferase | H2O + Succinyl-CoA + tetrahydrodipicolinate ⇌ N-Succinyl-L-2-amino-6-oxopimelate + CoA | cytosol | 2.3.1.117 | hpyb:HPOKI102_03885 | -
rxn27816_c: (S)-2,3,4,5-tetrahydropyridine-2,6-dicarboxylate:NAD(P)+ oxidoreductase | tetrahydrodipicolinate + NAD ⇌ Dihydrodipicolinate + NADH + H+ | cytosol | 1.3.1.26 | hpyb:HPOKI102_04480 | -
rxn27815_c: (S)-2,3,4,5-tetrahydropyridine-2,6-dicarboxylate:NAD(P)+ oxidoreductase | NADP + tetrahydrodipicolinate ⇌ NADPH + H+ + Dihydrodipicolinate | cytosol | 1.3.1.26 | hpyb:HPOKI102_04480 | -

Genes: hpyb:HPOKI102_07550, hpyb:HPOKI102_01370, slac:SKTS_14590, hmo:HM1_1592, hpyb:HPOKI102_03355, hpyb:HPOKI102_04480, hpyb:HPOKI102_03885, hpyb:HPOKI102_04185, hpyb:HPOKI102_01755, hcl:NCTC13205_00032, hpyb:HPOKI102_07615